AGORA2 Escherichia coli KTE15: Pentose phosphate pathway
Organism: Escherichia coli KTE15
31 reactions and 47 genes.

1. 5-dehydro-D-gluconate reductase, EC 1.1.1.69
   5-Dehydro-D-gluconate + H+ + NADPH <=> D-gluconate + NADP+  (cytosol)
   Genes: WCU_RS01880 or WP_000998695.1

2. Gluconate dehydratase, EC 4.2.1.39
   D-gluconate => 2-Dehydro-3-deoxy-D-gluconate + H2O  (cytosol)
   Genes: WP_001273939.1

3. gluconokinase, EC 2.7.1.12
   ATP + D-gluconate => 6-Phospho-D-gluconate + ADP + H+  (cytosol)
   Genes: (WCU_RS01870 or WP_000108320.1 or WCU_RS07005) or (WP_000108320.1 or WCU_RS01870 or WCU_RS07005)

4. 6-phosphogluconate dehydratase, EC 4.2.1.12
   6-Phospho-D-gluconate => 2-Dehydro-3-deoxy-D-gluconate 6-phosphate + H2O  (cytosol)
   Genes: 1169334.3.1717_2.peg

5. 2-dehydro-3-deoxy-phosphogluconate aldolase, EC 4.1.2.14
   2-Dehydro-3-deoxy-D-gluconate 6-phosphate => Glyceraldehyde 3-phosphate + Pyruvate  (cytosol)

6. 2-Deoxy-D-ribose-5-phosphate acetaldehyde-lyase, EC 4.1.2.4
   2-deoxy-D-ribose 5-phosphate(2-) <=> Acetaldehyde + Glyceraldehyde 3-phosphate  (cytosol)
   Genes: WCU_RS01115

7. Transaldolase, EC 2.2.1.2
   Glyceraldehyde 3-phosphate + Sedoheptulose 7-phosphate <=> D-Erythrose 4-phosphate + D-Fructose 6-phosphate  (cytosol)
   Genes: 1169334.3.2402_41.peg or 1169334.3.4914_41.peg

8. Sedoheptulose 1,7-bisphosphate D-glyceraldehyde-3-phosphate-lyase, EC 4.1.2.13
   Sedoheptulose 1,7-bisphosphate <=> Dihydroxyacetone phosphate + D-Erythrose 4-phosphate  (cytosol)
   Genes: WCU_RS10480 or WCU_RS14425 or WP_000440772.1

9. Transketolase, EC 2.2.1.1
   D-Erythrose 4-phosphate + D-xylulose 5-phosphate(2-) <=> D-Fructose 6-phosphate + Glyceraldehyde 3-phosphate  (cytosol)
   Genes: 1169334.3.2403_42.peg or 1169334.3.2902_42.peg or 1169334.3.4033_42.peg

10. D-xylulose-5-phosphate:thiamin diphosphate glycolaldehydetransferase
   H+ + Thiamine diphosphate + D-xylulose 5-phosphate(2-) <=> alpha,beta-Dihydroxyethyl-ThDP + Glyceraldehyde 3-phosphate  (cytosol)
   Genes: WP_000006816.1

11. Transketolase, EC 2.2.1.1
   alpha-D-Ribose 5-phosphate + D-xylulose 5-phosphate(2-) <=> Glyceraldehyde 3-phosphate + Sedoheptulose 7-phosphate  (cytosol)
   Genes: 1169334.3.2403_42.peg or 1169334.3.2902_42.peg or 1169334.3.4033_42.peg

12. ATPSedoheptulose 7-phosphate 1-phosphotransferase, EC 2.7.1.11
   ATP + Sedoheptulose 7-phosphate => ADP + H+ + Sedoheptulose 1,7-bisphosphate  (cytosol)
   Genes: WCU_RS04545

13. Phosphogluconate Dehydrogenase, EC 1.1.1.351, 1.1.1.44
   6-Phospho-D-gluconate + NADP+ => CO2 + NADPH + D-ribulose 5-phosphate(2-)  (cytosol)
   Genes: 1169334.3.1991_18.peg

14. Ribulose 5-Phosphate 3-Epimerase, EC 5.1.3.1
   D-ribulose 5-phosphate(2-) <=> D-xylulose 5-phosphate(2-)  (cytosol)
   Genes: (WCU_RS07295 or WP_000816280.1) or (WP_001028394.1 or WCU_RS14710)

15. Ribose-5-Phosphate Isomerase, EC 5.3.1.6
   alpha-D-Ribose 5-phosphate <=> D-ribulose 5-phosphate(2-)  (cytosol)
   Genes: 1169334.3.4339_40.peg

16. Deoxyribokinase, EC 2.7.1.15
   ATP + 2-deoxy-D-ribose => 2-deoxy-D-ribose 5-phosphate(2-) + ADP + H+  (cytosol)
   Genes: WP_001361088.1 or WCU_RS05420 or WP_000196715.1

17. 2-Deoxy-D-Ribose 1-Phosphate 1, 5-Phosphomutase Ec:5.4.2.7
   2-Deoxy-D-ribose 1-phosphate <=> 2-deoxy-D-ribose 5-phosphate(2-)  (cytosol)
   Genes: (WCU_RS01105 or WP_000816471.1 or WP_000090646.1) or WCU_RS02720

18. glucose 6-phosphate dehydrogenase
   D-Glucose 6-phosphate + NADP+ => 6-phospho-D-glucono-1,5-lactone + H+ + NADPH  (cytosol)
   Genes: WP_000301727.1 or WCU_RS16025

19. 6-Phosphogluconolactonase, EC 3.1.1.31
   6-phospho-D-glucono-1,5-lactone + H2O => 6-Phospho-D-gluconate + H+  (cytosol)
   Genes: 1169334.3.549_32.peg

20. Glucose dehydrogenase (ubiquinone-8 as acceptor), periplasmatic
   D-glucose [periplasm] + H2O [periplasm] + Ubiquinone-8 [cytosol] => D-gluconate [periplasm] + H+ [periplasm] + Ubiquinol-8 [cytosol]

21. beta-D-Glucose:quinone 1-oxoreductase (menaquinone)
   beta D-glucose + Menaquinone 8 <=> Gluconolactone + Menaquinol 8  (cytosol)
   Genes: 1169334.3.5039_17.peg

22. beta-D-Glucose:quinone 1-oxoreductase (ubiquinone), irreversible
   beta D-glucose + Ubiquinone-8 => Gluconolactone + Ubiquinol-8  (cytosol)
   Genes: 1169334.3.5039_17.peg

23. ATP:Sedoheptulose 1-Phosphotransferase, EC 2.7.1.3
   Sedoheptulose + ATP <=> Sedoheptulose 1-phosphate + ADP + H+  (cytosol)
   Genes: WCU_RS04230

24. L-idonate 5-dehydrogenase, EC 1.1.1.264
   5-Dehydro-D-gluconate + H+ + NADH <=> L-Idonate + NAD+  (cytosol)
   Genes: (WCU_RS01875 or WP_001197415.1) or (WP_001197415.1 or WCU_RS01875)

25. L-indonate 5-dehydrogenase (NADP), EC 1.1.1.264
   5-Dehydro-D-gluconate + H+ + NADPH => L-Idonate + NADP+  (cytosol)
   Genes: (WP_001197415.1 or WCU_RS01875) or (WCU_RS01875 or WP_001197415.1)

26. Phosphopentomutase, EC 5.4.2.-, 5.4.2.2, 5.4.2.7
   alpha-D-Ribose 1-phosphate <=> alpha-D-Ribose 5-phosphate  (cytosol)
   Genes: (WP_000090646.1 or WP_000816471.1 or WCU_RS01105) or (WCU_RS18120 or WP_000775770.1) or WCU_RS02720

27. Phosphoribosylpyrophosphate Synthetase, EC 2.7.6.1
   ATP + alpha-D-Ribose 5-phosphate <=> AMP + H+ + 5-Phospho-alpha-D-ribose 1-diphosphate  (cytosol)
   Genes: WCU_RS18660 or WP_001298109.1

28. Ribokinase, EC 2.7.1.15
   ATP + D-ribose => ADP + H+ + alpha-D-Ribose 5-phosphate  (cytosol)
   Genes: WP_000196715.1 or WCU_RS05420 or WP_001361088.1

29. D-Ribulokinase, EC 2.7.1.47
   ATP + D-ribulose => ADP + H+ + D-ribulose 5-phosphate(2-)  (cytosol)
   Genes: (WCU_RS00700 or WP_000951865.1) or (WP_001195616.1 or WCU_RS14390)

30. L-ribulokinase (L-ribulose), EC 2.7.1.16
   ATP + L-Ribulose => ADP + H+ + L-Ribulose 5-phosphate  (cytosol)
   Genes: WCU_RS00700 or WP_000951865.1

31. Xylulokinase, EC 2.7.1.17
   ATP + D-xylulose => ADP + H+ + D-xylulose 5-phosphate(2-)  (cytosol)
   Genes: WCU_RS06345

Genes: WCU_RS01880, WP_000998695.1, WP_001361088.1, WCU_RS05420, WP_000196715.1, WCU_RS01115, 1169334.3.1717_2.peg, WCU_RS10480, WCU_RS14425, WP_000440772.1, WP_000301727.1, WCU_RS16025, WP_001273939.1, 1169334.3.1991_18.peg, WCU_RS01870, WP_000108320.1, WCU_RS07005, 1169334.3.5039_17.peg, WCU_RS04230, WCU_RS01875, WP_001197415.1, WCU_RS04545, 1169334.3.549_32.peg, WP_000090646.1, WP_000816471.1, WCU_RS01105, WCU_RS18120, WP_000775770.1, WCU_RS02720, WCU_RS18660, WP_001298109.1, WCU_RS00700, WP_000951865.1, WP_001195616.1, WCU_RS14390, WCU_RS07295, WP_000816280.1, WP_001028394.1, WCU_RS14710, 1169334.3.4339_40.peg, 1169334.3.2402_41.peg, 1169334.3.4914_41.peg, WP_000006816.1, 1169334.3.2403_42.peg, 1169334.3.2902_42.peg, 1169334.3.4033_42.peg, WCU_RS06345